A KEGG organism pathway
Organism: Chryseotalea sp. WA131a (Prokaryotes > Bacteria > Bacteroidota > Chryseotalea)
Projected from a reference pathway through KEGG orthologs, so not all of it need apply to this organism.
Only part of this genome's gene assignments is listed here.

Reaction sequence 1 (genes listed for only part of it)
(1) D-Glucose 1-phosphate => dTDP-glucose. dTTP + D-Glucose 1-phosphate <=> Diphosphate + dTDP-glucose (R02328, EC 2.7.7.24). Catalysed by glucose-1-phosphate thymidylyltransferase: rfbA (KA713_13990).
(2) dTDP-glucose => dTDP-4-oxo-6-deoxy-D-glucose. Reaction R06513.
(3) dTDP-4-oxo-6-deoxy-D-glucose <=> dTDP-4-dehydro-beta-L-rhamnose (R06514, EC 5.1.3.13). Catalysed by dTDP-4-dehydrorhamnose 3,5-epimerase: rfbC (KA713_13985).
(4) dTDP-4-dehydro-beta-L-rhamnose => dTDP-L-rhamnose. Reaction R02777.

Reaction sequence 2 (genes listed for only part of it)
(1) D-Fructose 6-phosphate => D-Glucosamine 6-phosphate. L-Glutamine + D-Fructose 6-phosphate <=> L-Glutamate + D-Glucosamine 6-phosphate (R00768, EC 2.6.1.16). Catalysed by glutamine---fructose-6-phosphate transaminase (isomerizing): glmS (KA713_14090).
(2) D-Glucosamine 6-phosphate => alpha-D-Glucosamine 1-phosphate. Reaction R02060.
(3) alpha-D-Glucosamine 1-phosphate => N-Acetyl-alpha-D-glucosamine 1-phosphate. Reaction R05332.
(4) N-Acetyl-alpha-D-glucosamine 1-phosphate => UDP-N-acetyl-alpha-D-glucosamine. Reaction R00416.
(5) UDP-N-acetyl-alpha-D-glucosamine => UDP-N-acetyl-3-(1-carboxyvinyl)-D-glucosamine. Phosphoenolpyruvate + UDP-N-acetyl-alpha-D-glucosamine <=> UDP-N-acetyl-3-(1-carboxyvinyl)-D-glucosamine + Orthophosphate (R00660, EC 2.5.1.7). Catalysed by UDP-N-acetylglucosamine 1-carboxyvinyltransferase: murA (KA713_08665).
(6) UDP-N-acetyl-3-(1-carboxyvinyl)-D-glucosamine => UDP-N-acetylmuramate. UDP-N-acetylmuramate + NAD+ <=> UDP-N-acetyl-3-(1-carboxyvinyl)-D-glucosamine + NADH + H+ (R03191, EC 1.3.1.98). Catalysed by UDP-N-acetylmuramate dehydrogenase: murB (KA713_20780). Alternatively: UDP-N-acetylmuramate + NADP+ <=> UDP-N-acetyl-3-(1-carboxyvinyl)-D-glucosamine + NADPH + H+ (R03192, EC 1.3.1.98). Catalysed by UDP-N-acetylmuramate dehydrogenase: murB.

Reaction sequence 3 (genes listed for only part of it)
(1) D-Ribulose 5-phosphate => D-Arabinose 5-phosphate. Reaction R01530.
(2) D-Arabinose 5-phosphate => 3-Deoxy-D-manno-octulosonate 8-phosphate. 3-Deoxy-D-manno-octulosonate 8-phosphate + Orthophosphate <=> Phosphoenolpyruvate + D-Arabinose 5-phosphate + H2O (R03254, EC 2.5.1.55). Catalysed by 2-dehydro-3-deoxyphosphooctonate aldolase (KDO 8-P synthase): kdsA (KA713_13605).
(3) 3-Deoxy-D-manno-octulosonate 8-phosphate => 3-Deoxy-D-manno-octulosonate. 3-Deoxy-D-manno-octulosonate 8-phosphate + H2O <=> 3-Deoxy-D-manno-octulosonate + Orthophosphate (R03350, EC 3.1.3.45). Catalysed by 3-deoxy-D-manno-octulosonate 8-phosphate phosphatase (KDO 8-P phosphatase): KA713_16015.
(4) 3-Deoxy-D-manno-octulosonate => CMP-3-deoxy-D-manno-octulosonate. CTP + 3-Deoxy-D-manno-octulosonate <=> Diphosphate + CMP-3-deoxy-D-manno-octulosonate (R03351, EC 2.7.7.38). Catalysed by 3-deoxy-manno-octulosonate cytidylyltransferase (CMP-KDO synthetase): kdsB (KA713_10920).

Further reactions
* D-glycero-beta-D-manno-Heptose 1-phosphate => ADP-D-glycero-beta-D-manno-heptose. ATP + D-glycero-beta-D-manno-Heptose 1-phosphate <=> Diphosphate + ADP-D-glycero-beta-D-manno-heptose (R05644, EC 2.7.7.70). Catalysed by D-glycero-beta-D-manno-heptose 1-phosphate adenylyltransferase: rfaE2 (KA713_14065).
* ADP-D-glycero-beta-D-manno-heptose <=> ADP-L-glycero-beta-D-manno-heptose (R05176, EC 5.1.3.20). Catalysed by ADP-L-glycero-D-manno-heptose 6-epimerase: rfaD (KA713_11190).
* UDP-2-acetamido-2-deoxy-alpha-D-ribo-hex-3-uluronate => UDP-2-acetamido-3-amino-2,3-dideoxy-alpha-D-glucuronate. UDP-2-acetamido-2-deoxy-alpha-D-ribo-hex-3-uluronate + L-Glutamate <=> UDP-2-acetamido-3-amino-2,3-dideoxy-alpha-D-glucuronate + 2-Oxoglutarate (R10141, EC 2.6.1.98). Catalysed by UDP-2-acetamido-2-deoxy-ribo-hexuluronate aminotransferase: KA713_14005.
* UDP-2,3-diacetamido-2,3-dideoxy-alpha-D-glucuronate <=> UDP-2,3-diacetamido-2,3-dideoxy-alpha-D-mannuronate (R09600, EC 5.1.3.23). Catalysed by UDP-GlcNAc3NAcA epimerase: wecB (KA713_08525).
* D-Mannose 6-phosphate <=> D-Mannose 1-phosphate (R01818, EC 5.4.2.8). Catalysed by phosphomannomutase: glmM (KA713_12805).
* GDP-mannose => GDP-4-dehydro-6-deoxy-D-mannose. GDP-mannose <=> GDP-4-dehydro-6-deoxy-D-mannose + H2O (R00888, EC 4.2.1.47). Catalysed by GDPmannose 4,6-dehydratase: gmd (KA713_13975).
* UDP-2-acetamido-2,6-dideoxy-beta-L-talose <=> UDP-N-acetyl-beta-L-fucosamine (R10676, EC 5.1.3.28). Catalysed by UDP-N-acetyl-L-fucosamine synthase: wecB (KA713_20645).
* dTDP-4-oxo-6-deoxy-D-glucose => dTDP-4-amino-4,6-dideoxy-D-galactose. dTDP-4-amino-4,6-dideoxy-D-galactose + 2-Oxoglutarate <=> dTDP-4-oxo-6-deoxy-D-glucose + L-Glutamate (R04438, EC 2.6.1.59). Catalysed by dTDP-4-amino-4,6-dideoxygalactose transaminase: rffA (KA713_03750).
* alpha-D-Glucose => alpha-D-Glucose 6-phosphate. ATP + alpha-D-Glucose <=> ADP + alpha-D-Glucose 6-phosphate (R01786, EC 2.7.1.2). Catalysed by glucokinase: KA713_05325.
* alpha-D-Galactose => alpha-D-Galactose 1-phosphate. ATP + alpha-D-Galactose <=> ADP + alpha-D-Galactose 1-phosphate (R01092, EC 2.7.1.6). Catalysed by galactokinase: galK (KA713_07605).
* UDP-glucose <=> UDP-alpha-D-galactose (R00291, EC 5.1.3.2). Catalysed by UDP-glucose 4-epimerase: galE (KA713_14010).
* alpha-D-Glucose 6-phosphate <=> D-Fructose 6-phosphate (R13199, EC 5.3.1.9). Catalysed by glucose-6-phosphate isomerase: pgi (KA713_05315).
* D-Fructose => D-Fructose 6-phosphate. ATP + D-Fructose <=> ADP + D-Fructose 6-phosphate (R00760, EC 2.7.1.4). Catalysed by fructokinase: KA713_04170.

Name of this pathway: Biosynthesis of nucleotide sugars - Chryseotalea sp. WA131a
KEGG pathway chrw01250
Class: Pathway map

Modules complete in this genome
* ADP-LDmanHep biosynthesis, sedoheptulose-7P => ADP-LDmanHep (M00064)
* dTDP-L-Rha biosynthesis, Glc-1P => dTDP-L-Rha (M00793)
* UDP-ManNAc3NAcA biosynthesis, UDP-GlcNAc => UDP-ManNAc3NAcA (M01035)
* GDP-Man biosynthesis, Fru-6P => GDP-Man (M01000)
